L-homoserine biosynthesis in an organism or community that the file does not name
Subsystem of GCA_000024945.1 (dienerlab/2026_strain_course), a genome-scale metabolic model of an organism or community that the file does not name. It holds 4 reactions and 3 genes.

reaction | equation | compartment | EC | gene rule | PMID
rxn00337_c0: ATP:L-aspartate 4-phosphotransferase | ATP + L-Aspartate ⇌ ADP + 4-Phospho-L-aspartate | cytosol | 2.7.2.4 | CP001820_1_1127 | -
rxn01643_c0: L-Aspartate-4-semialdehyde:NADP+ oxidoreductase (phosphorylating) | Phosphate + NADP + L-Aspartate4-semialdehyde ⇌ H+ + NADPH + 4-Phospho-L-aspartate | cytosol | 1.2.1.11 | CP001820_1_930 | -
rxn01301_c0: L-Homoserine:NAD+ oxidoreductase | H+ + NADH + L-Aspartate4-semialdehyde → NAD + L-Homoserine | cytosol | 1.1.1.3 | CP001820_1_900 | -
rxn01302_c0: L-Homoserine:NADP+ oxidoreductase | H+ + NADPH + L-Aspartate4-semialdehyde → NADP + L-Homoserine | cytosol | 1.1.1.3 | CP001820_1_900 | -